A KEGG organism pathway
Organism: Haemophilus influenzae CGSHiCZ412602 (Prokaryotes > Bacteria > other Gammaproteobacteria > Haemophilus)
Genes are placed on KEGG's reference pathway by orthology. The organism may not use every step.

Interactions and regulation (reference wiring, genes placed by orthology):
- Key: -> activation, -| inhibition, => induced expression, =| repressed expression, --- binding, -+- dissociation, ..> indirect effect, -/- lost interaction, ... state change.
- sapA --- sapB
- H733_1233 [sapZ] --- the complex of sapB + sapC
- sapD --- sapB
- sapF --- sapC
- cpxR => H733_0670 [amiABC]; dsbA/H733_1240 [dsbA]
- H733_1550 [acrA] --- H733_1549 [acrB]
- H733_1391 [lpxA] -> KDO2-lipid A

Genes:
- H733_1233: Putative membrane protein [K19239]
- sapA (H733_1228): Peptide transport periplasmic protein SapA [K19226]
- sapB (H733_1229): Peptide transport system permease protein SapB [K19227]
- sapC (H733_1230): Peptide transport system permease protein SapC [K19228]
- sapD (H733_1231): Peptide transport system ATP-binding protein SapD [K19229]
- sapF (H733_1232): Peptide transport system ATP-binding protein SapF [K19230]
- cpxR (H733_1609): Copper-sensing two-component system response regulator CpxR [K07662]
- H733_0670: N-acetylmuramoyl-L-alanine amidase [K01448; EC 3.5.1.28]
- H733_1240: Thiol-disulfide isomerase, thioredoxin [K03673; EC 1.8.4.15]
- dsbA (H733_1601): Periplasmic thiol:disulfide interchange protein DsbA [K03673; EC 1.8.4.15]
- H733_1550: putative Co/Zn/Cd efflux system membrane fusion protein [K03585]
- H733_1549: RND multidrug efflux transporter [K18138]
- H733_1391: Acyl-[acyl-carrier-protein]--UDP-N-acetylglucosamine O-acyltransferase [K00677; EC 2.3.1.129]

This pathway is Cationic antimicrobial peptide (CAMP) resistance - Haemophilus influenzae CGSHiCZ412602.
KEGG pathway hia01503
Class: Human Diseases > Drug resistance: antimicrobial

Cationic antimicrobial peptides (CAMPs) play an important role in host defense against microbial infection and are key components of the innate immune response. These are found among all classes of life ranging from prokaryotes to humans. In addition to the natural peptides, thousands of synthetic variants have been produced. CAMPs weaken the integrity of the bacterial inner and outer membranes and subsequently kill bacterial cells. On the other hand, bacteria have developed a number of mechanisms against CAMPs. These resistance mechanisms include decreased affinity to CAMPs by substitution of anionic cell surface constituents with cationic molecules; biosynthesis and crosslinking of cell envelope components; external trapping mechanisms that bind or neutralize the CAMPs by direct secretion of proteins, or the release of CAMPs binding molecules from the host cell surface; membrane efflux pumps; and production of peptidases.
